One subsystem of MGYG000313261.gff (ParkinsonLab/ChickenGIT_modeling), a genome-scale metabolic model of an organism or community that the file does not name: 9 reactions and 1 gene.

reaction | equation | compartment | EC | gene rule | PMID
D-Fructose 6-phosphate:D-glyceraldehyde-3-phosphate glycolaldehyde transferase | Glyceraldehyde3-phosphate + D-fructose-6-phosphate <=> D-Xylulose5-phosphate + D-Erythrose4-phosphate | cytosol | 2.2.1.1 | MGYG000313261_28_3631_1679 | -
Sedoheptulose-7-phosphate:D-glyceraldehyde-3-phosphate glycolaldehyde transferase | Glyceraldehyde3-phosphate + Sedoheptulose7-phosphate <=> ribose-5-phosphate + D-Xylulose5-phosphate | cytosol | 2.2.1.1 | MGYG000313261_28_3631_1679 | -
sedoheptulose-7-phosphate:D-glyceraldehyde-3-phosphate glycolaldehydetransferase | ribose-5-phosphate + Aminofructose 6-phosphate <=> Sedoheptulose7-phosphate + Iminoerythrose 4-phosphate | cytosol | 2.2.1.1 | MGYG000313261_28_3631_1679 | -
D-Sedoheptulose-7-phosphate:thiamin diphosphate glycolaldehydetransferase | Sedoheptulose7-phosphate + TPP <=> ribose-5-phosphate + 2-(1,2-Dihydroxyethyl)-TPP | cytosol | 2.2.1.1 | MGYG000313261_28_3631_1679 | -
D-xylulose-5-phosphate:thiamin diphosphate glycolaldehydetransferase | D-Xylulose5-phosphate + TPP <=> Glyceraldehyde3-phosphate + 2-(1,2-Dihydroxyethyl)-TPP | cytosol | 2.2.1.1 | MGYG000313261_28_3631_1679 | -
Sedoheptulose-7-phosphate:D-glyceraldehyde-3-phosphate glycolaldehyde transferase | Glyceraldehyde3-phosphate + Sedoheptulose7-phosphate <=> D-Xylulose5-phosphate + alpha-D-Ribose 5-phosphate | cytosol | 2.2.1.1 | MGYG000313261_28_3631_1679 | -
beta-D-Fructose 6-phosphate:D-glyceraldehyde-3-phosphate glycolaldehyde transferase | Glyceraldehyde3-phosphate + 6-O-phosphonato-beta-D-fructofuranose <=> D-Xylulose5-phosphate + D-Erythrose4-phosphate | cytosol | 2.2.1.1 | MGYG000313261_28_3631_1679 | -
sedoheptulose-7-phosphate:D-glyceraldehyde-3-phosphate glycolaldehydetransferase | Aminofructose 6-phosphate + alpha-D-Ribose 5-phosphate <=> Sedoheptulose7-phosphate + Iminoerythrose 4-phosphate | cytosol | 2.2.1.1 | MGYG000313261_28_3631_1679 | -
D-Sedoheptulose-7-phosphate:thiamin diphosphate glycolaldehydetransferase | Sedoheptulose7-phosphate + TPP <=> 2-(1,2-Dihydroxyethyl)-TPP + alpha-D-Ribose 5-phosphate | cytosol | 2.2.1.1 | MGYG000313261_28_3631_1679 | -

Subsystem: pentose phosphate pathway (partial)